De Novo Triacylglycerol Biosynthesis TG(21:0/a-13:0/i-14:0) (SMP0102302, PW103342)

Organism: Mus musculus
Category: Metabolic

Description:
A triglyceride (TG, triacylglycerol, TAG, or triacylglyceride) is an ester derived from glycerol and three fatty acids. Triglycerides are the main constituents of body fat in humans and other animals, as well as vegetable fat. They are also present in the blood to enable the bidirectional transference of adipose fat and blood glucose from the liver, and are a major component of human skin oils (Wikipedia). De novo biosynthesis of triglycerides is also known as the phosphatidic acid pathway, and it is mainly associated with the liver and adipose tissue. All membrane-localized enzymes are coloured dark green in the image. First, dihydroxyacetone phosphate (or glycerone phosphate) from glycolysis is used by the cytosolic enzyme glycerol-3-phosphate dehydrogenase [NAD(+)] to synthesize sn-glycerol 3-phosphate. Second, the mitochondrial outer membrane enzyme glycerol-3-phosphate acyltransferase esterifies an acyl-group to the sn-1 position of sn-glycerol 3-phosphate to form 1-acyl-sn-glycerol 3-phosphate (lysophosphatidic acid or LPA). The next three steps are localized to the endoplasmic reticulum membrane. The enzyme 1-acyl-sn-glycerol-3-phosphate acyltransferase converts LPA into phosphatidic acid (1,2-diacyl-sn-glycerol 3-phosphate) by esterifying an acyl-group to the sn-2 position of the glycerol backbone. Next, magnesium-dependent phosphatidate phosphatase catalyzes the conversion of phosphatidic acid into diacylglycerol. Last, the enzyme diacylglycerol O-acyltransferase synthesizes triacylglycerol from diacylglycerol and a fatty acyl-CoA.

Reactions:
1. NADH + Dihydroxyacetone phosphate + Hydrogen Ion => NAD + Glycerol 3-phosphate; catalysed by Glycerol-3-phosphate dehydrogenase [NAD(+)], cytoplasmic (Gpd1)
2. Heneicosanoyl-CoA + Glycerol 3-phosphate => Coenzyme A + LPA(21:0/0:0); catalysed by Glycerol-3-phosphate acyltransferase 1, mitochondrial (Gpam)
3. Transport: LPA(21:0/0:0) [Mitochondrial Outer Membrane] => LPA(21:0/0:0) [Endoplasmic Reticulum Membrane]
4. Anteisotridecanoyl-CoA + LPA(21:0/0:0) => Coenzyme A + PA(21:0/a-13:0); catalysed by 1-acyl-sn-glycerol-3-phosphate acyltransferase beta (Agpat2)
5. Water + PA(21:0/a-13:0) => DG(21:0/a-13:0/0:0) + Phosphate; catalysed by Phosphatidate phosphatase LPIN1 (Lpin1)
6. DG(21:0/a-13:0/0:0) + Isotetradecanoyl-CoA => Coenzyme A + TG(21:0/a-13:0/i-14:0); catalysed by Diacylglycerol O-acyltransferase 1 (Dgat1)

Linked pathways:
Glycolysis via Dihydroxyacetone phosphate

Proteins:
Diacylglycerol O-acyltransferase 1 (Dgat1, Q9Z2A7); Glycerol-3-phosphate acyltransferase 1, mitochondrial (Gpam, Q61586); Phosphatidate phosphatase LPIN1 (Lpin1, Q91ZP3); 1-acyl-sn-glycerol-3-phosphate acyltransferase beta (Agpat2, Q8K3K7); Glycerol-3-phosphate dehydrogenase [NAD(+)], cytoplasmic (Gpd1, P13707)

Metabolites:
Anteisotridecanoyl-CoA; Coenzyme A; DG(21:0/a-13:0/0:0); Dihydroxyacetone phosphate; Glycerol 3-phosphate; Heneicosanoyl-CoA; Hydrogen Ion; Isotetradecanoyl-CoA; LPA(21:0/0:0); NAD; NADH; PA(21:0/a-13:0); Phosphate; TG(21:0/a-13:0/i-14:0); Water